A KEGG organism pathway
Organism: Listeria monocytogenes serotype 4b LL195 (Prokaryotes > Bacteria > Bacilli > Listeria)
Derived from the reference map by orthology, which does not show that the pathway is active here.

Reaction sequence 1
Step 1: L-Aspartate => 4-Phospho-L-aspartate. ATP + L-Aspartate <=> ADP + 4-Phospho-L-aspartate (R00480, EC 2.7.2.4). Catalysed by aspartate kinase: lysC (BN389_12530), dapG (BN389_14620), yclM (BN389_23390).
Step 2: 4-Phospho-L-aspartate => L-Aspartate 4-semialdehyde. L-Aspartate 4-semialdehyde + Orthophosphate + NADP+ <=> 4-Phospho-L-aspartate + NADPH + H+ (R02291, EC 1.2.1.11). Catalysed by aspartate-semialdehyde dehydrogenase: asd (BN389_14630).
Step 3: L-Aspartate 4-semialdehyde <=> L-Homoserine. L-Homoserine + NAD+ <=> L-Aspartate 4-semialdehyde + NADH + H+ (R01773, EC 1.1.1.3). Catalysed by homoserine dehydrogenase: hom (BN389_25090). Alternatively: L-Homoserine + NADP+ <=> L-Aspartate 4-semialdehyde + NADPH + H+ (R01775, EC 1.1.1.3). Catalysed by homoserine dehydrogenase: hom.
Step 4: L-Homoserine => O-Phospho-L-homoserine. ATP + L-Homoserine <=> ADP + O-Phospho-L-homoserine (R01771, EC 2.7.1.39). Catalysed by homoserine kinase: thrB (BN389_25070).
Step 5: O-Phospho-L-homoserine => L-Threonine. O-Phospho-L-homoserine + H2O <=> L-Threonine + Orthophosphate (R01466, EC 4.2.3.1). Catalysed by threonine synthase: thrC (BN389_25080).

Reaction sequence 2
Step 1: Glycine + Lipoylprotein <=> [Protein]-S8-aminomethyldihydrolipoyllysine + CO2 (R03425, EC 1.4.4.2). Catalysed by glycine cleavage system P protein (glycine dehydrogenase) subunit 1: gcvPA (BN389_13730); glycine cleavage system P protein (glycine dehydrogenase) subunit 2: gcvPB (BN389_13740).
Step 2: [Protein]-S8-aminomethyldihydrolipoyllysine + Tetrahydrofolate <=> Dihydrolipoylprotein + 5,10-Methylenetetrahydrofolate + Ammonia (R04125, EC 2.1.2.10). Catalysed by glycine cleavage system T protein (aminomethyltransferase): gcvT (BN389_13720).
Step 3: Dihydrolipoylprotein => Lipoylprotein. Dihydrolipoylprotein + NAD+ <=> Lipoylprotein + NADH + H+ (R03815, EC 1.8.1.4). Catalysed by dihydrolipoyl dehydrogenase: pdhD (BN389_10870), bfmBC (BN389_13950).
Step 4: From the substrate of step 2: Glycine + Tetrahydrofolate => Ammonia + 5,10-Methylenetetrahydrofolate. Glycine + Tetrahydrofolate + NAD+ <=> 5,10-Methylenetetrahydrofolate + Ammonia + CO2 + NADH + H+ (R01221, EC 1.4.1.27). Catalysed by glycine cleavage system P protein (glycine dehydrogenase) subunit 1: gcvPA; glycine cleavage system P protein (glycine dehydrogenase) subunit 2: gcvPB; dihydrolipoyl dehydrogenase: pdhD, bfmBC; glycine cleavage system T protein (aminomethyltransferase): gcvT; glycine cleavage system H protein: gcvH (BN389_23880).

Reaction sequence 3 (genes listed for only part of it)
Step 1: 3-Phospho-D-glycerate <=> 3-Phosphonooxypyruvate. 3-Phospho-D-glycerate + NAD+ <=> 3-Phosphonooxypyruvate + NADH + H+ (R01513, EC 1.1.1.95). Catalysed by D-3-phosphoglycerate dehydrogenase / 2-oxoglutarate reductase: serA (BN389_28060).
Step 2: 3-Phosphonooxypyruvate <=> O-Phospho-L-serine. O-Phospho-L-serine + 2-Oxoglutarate <=> 3-Phosphonooxypyruvate + L-Glutamate (R04173, EC 2.6.1.52). Catalysed by phosphoserine aminotransferase: serC (BN389_28070).
Step 3: O-Phospho-L-serine => L-Serine. Reaction R00582. No gene is listed for this step.

Further reactions
- Glycine <=> L-Serine. 5,10-Methylenetetrahydrofolate + Glycine + H2O <=> Tetrahydrofolate + L-Serine (R00945, EC 2.1.2.1). Catalysed by glycine hydroxymethyltransferase: glyA (BN389_25010).
- L-Serine => Pyruvate. L-Serine <=> Pyruvate + Ammonia (R00220, EC 4.3.1.17, 4.3.1.19). Catalysed by L-serine dehydratase: sdaAB (BN389_18380); threonine dehydratase: ilvA (BN389_20090).
- L-Threonine => 2-Oxobutanoate. L-Threonine <=> 2-Oxobutanoate + Ammonia (R00996, EC 4.3.1.19). Catalysed by threonine dehydratase: ilvA.
- L-Serine => L-Tryptophan. L-Serine + Indoleglycerol phosphate <=> L-Tryptophan + D-Glyceraldehyde 3-phosphate + H2O (R02722, EC 4.2.1.20). Catalysed by tryptophan synthase alpha chain: trpA (BN389_16500); tryptophan synthase beta chain: trpB (BN389_16510).
- D-Glycerate => 2-Phospho-D-glycerate. D-Glycerate + ATP <=> 2-Phospho-D-glycerate + ADP (R08572, EC 2.7.1.165). Catalysed by glycerate 2-kinase: glxK (BN389_27110), glxK_2 (BN389_28140).
- 2-Phospho-D-glycerate <=> 3-Phospho-D-glycerate (R01518, EC 5.4.2.11, 5.4.2.12). Catalysed by 2,3-bisphosphoglycerate-dependent phosphoglycerate mutase: gpmA_2 (BN389_22380); 2,3-bisphosphoglycerate-independent phosphoglycerate mutase: gpmI (BN389_24190).

Name of this pathway: Glycine, serine and threonine metabolism - Listeria monocytogenes serotype 4b LL195
KEGG pathway lmog00260
Class: Metabolism > Amino acid metabolism

Serine is derived from 3-phospho-D-glycerate, an intermediate of glycolysis, and glycine is derived from serine. Threonine is an essential amino acid, which animals cannot synthesize. In bacteria and plants, threonine is derived from aspartate.

Modules complete in this genome
- Threonine biosynthesis, aspartate => homoserine => threonine (M00018)
- Glycine cleavage system (M00621)
